output (mishakula-group/BioEMMA_article): sitosterol degradation to androstenedione
Organism: an organism or community that the file does not name
22 reactions and 5 genes.

1. Succinyl-CoA:acetyl-CoA C-acyltransferase, EC 2.3.1.16
   CoA + 3-Oxoadipyl-CoA → Acetyl-CoA + Succinyl-CoA  (cytosol)
   Genes: GJPNBCKF_00898 or GJPNBCKF_00947 or GJPNBCKF_01068 or GJPNBCKF_03123 or GJPNBCKF_03967

2. acetyl-CoA:propanoyl-CoA 2-C-acetyltransferase, EC 2.3.1.16
   Acetyl-CoA + Propionyl-CoA ⇌ CoA + 2-Methylacetoacetyl-CoA  (cytosol)
   Genes: GJPNBCKF_00898 or GJPNBCKF_00947 or GJPNBCKF_01068 or GJPNBCKF_03123 or GJPNBCKF_03967

3. butanoyl-CoA:acetyl-CoA C-butanoyltransferase, EC 2.3.1.16, 2.3.1.9
   Acetyl-CoA + Butyryl-CoA ⇌ CoA + 3-Oxohexanoyl-CoA  (cytosol)
   Genes: GJPNBCKF_00898 or GJPNBCKF_00947 or GJPNBCKF_01068 or GJPNBCKF_03123 or GJPNBCKF_03967

4. Octanoyl-CoA:acetyl-CoA C-acyltransferase, EC 2.3.1.16
   Acetyl-CoA + Octanoyl-CoA ⇌ CoA + 3-Oxodecanoyl-CoA  (cytosol)
   Genes: GJPNBCKF_00898 or GJPNBCKF_00947 or GJPNBCKF_01068 or GJPNBCKF_03123 or GJPNBCKF_03967

5. myristoyl-CoA:acetylCoA C-myristoyltransferase, EC 2.3.1.16
   Acetyl-CoA + Myristoyl-CoA ⇌ CoA + 3-Oxopalmitoyl-CoA  (cytosol)
   Genes: GJPNBCKF_00898 or GJPNBCKF_00947 or GJPNBCKF_01068 or GJPNBCKF_03123 or GJPNBCKF_03967

6. Decanoyl-CoA:acetyl-CoA C-acyltransferase, EC 2.3.1.16
   Acetyl-CoA + Decanoyl-CoA ⇌ CoA + 3-Oxododecanoyl-CoA  (cytosol)
   Genes: GJPNBCKF_00898 or GJPNBCKF_00947 or GJPNBCKF_01068 or GJPNBCKF_03123 or GJPNBCKF_03967

7. Hexanoyl-CoA:acetyl-CoA C-acyltransferase, EC 2.3.1.16
   Acetyl-CoA + Hexanoyl-CoA ⇌ CoA + 3-Oxooctanoyl-CoA  (cytosol)
   Genes: GJPNBCKF_00898 or GJPNBCKF_00947 or GJPNBCKF_01068 or GJPNBCKF_03123 or GJPNBCKF_03967

8. rxn03796, EC 2.3.1.16
   CoA + Benzoyl acetyl-CoA ⇌ H+ + Acetyl-CoA + Benzoyl-CoA  (cytosol)
   Genes: GJPNBCKF_00898 or GJPNBCKF_00947 or GJPNBCKF_01068 or GJPNBCKF_03123 or GJPNBCKF_03967

9. Acyl-CoA:acetyl-CoA C-acyltransferase, EC 2.3.1.16
   Acetyl-CoA + Acyl-CoA ⇌ CoA + 3-Oxoacyl-CoA  (cytosol)
   Genes: GJPNBCKF_00898 or GJPNBCKF_00947 or GJPNBCKF_01068 or GJPNBCKF_03123 or GJPNBCKF_03967

10. Lauroyl-CoA:acetyl-CoA C-acyltransferase, EC 2.3.1.16
   Acetyl-CoA + Lauroyl-CoA ⇌ CoA + 3-Oxotetradecanoyl-CoA  (cytosol)
   Genes: GJPNBCKF_00898 or GJPNBCKF_00947 or GJPNBCKF_01068 or GJPNBCKF_03123 or GJPNBCKF_03967

11. rxn07681, EC 2.3.1.16
   Acetyl-CoA + OPC6-CoA ⇌ CoA + 3-Oxo-OPC8-CoA  (cytosol)
   Genes: GJPNBCKF_00898 or GJPNBCKF_00947 or GJPNBCKF_01068 or GJPNBCKF_03123 or GJPNBCKF_03967

12. rxn07685, EC 2.3.1.16
   Acetyl-CoA + OPC4-CoA ⇌ CoA + 3-Oxo-OPC6-CoA  (cytosol)
   Genes: GJPNBCKF_00898 or GJPNBCKF_00947 or GJPNBCKF_01068 or GJPNBCKF_03123 or GJPNBCKF_03967

13. rxn07689, EC 2.3.1.16
   Acetyl-CoA + (+)-7-Isojasmonic acid CoA ⇌ CoA + 3-Oxo-OPC4-CoA  (cytosol)
   Genes: GJPNBCKF_00898 or GJPNBCKF_00947 or GJPNBCKF_01068 or GJPNBCKF_03123 or GJPNBCKF_03967

14. rxn07727, EC 2.3.1.16
   Acetyl-CoA + (4Z,7Z,10Z,13Z,16Z,19Z)-Docosahexaenoyl-CoA ⇌ CoA + (6Z,9Z,12Z,15Z,18Z,21Z)-3-Oxotetracosahexa-6,9,12,15,18,21-enoyl-CoA  (cytosol)
   Genes: GJPNBCKF_00898 or GJPNBCKF_00947 or GJPNBCKF_01068 or GJPNBCKF_03123 or GJPNBCKF_03967

15. rxn07743, EC 2.3.1.16
   Acetyl-CoA + (4Z,7Z,10Z,13Z,16Z)-Docosapentaenoyl-CoA ⇌ CoA + (6Z,9Z,12Z,15Z,18Z)-3-Oxotetracosapenta-6,9,12,15,18-enoyl-CoA  (cytosol)
   Genes: GJPNBCKF_00898 or GJPNBCKF_00947 or GJPNBCKF_01068 or GJPNBCKF_03123 or GJPNBCKF_03967

16. 7-methyl-3-oxo-6-octenoyl-CoA:acetyl-CoA C-acyltransferase, EC 2.3.1.16
   CoA + 7-Methyl-3-oxo-6-octenoyl-CoA ⇌ Acetyl-CoA + 5-Methylhex-4-enoyl-CoA  (cytosol)
   Genes: GJPNBCKF_00898 or GJPNBCKF_00947 or GJPNBCKF_01068 or GJPNBCKF_03123 or GJPNBCKF_03967

17. 3-methylcrotonyl-CoA:acetyl-CoA C-acyltransferase, EC 2.3.1.16
   CoA + 5-Methyl-3-oxo-4-hexenoyl-CoA ⇌ H+ + Acetyl-CoA + Dimethylacryloyl-CoA  (cytosol)
   Genes: GJPNBCKF_00898 or GJPNBCKF_00947 or GJPNBCKF_01068 or GJPNBCKF_03123 or GJPNBCKF_03967

18. 3-ketoacyl-CoA thiolase, EC 2.3.1.16
   CoA + 3-Oxostearoyl-CoA → H+ + Acetyl-CoA + Palmitoyl-CoA  (cytosol)
   Genes: GJPNBCKF_00898 or GJPNBCKF_00947 or GJPNBCKF_01068 or GJPNBCKF_03123 or GJPNBCKF_03967

19. 3alpha,7alpha,12alpha-trihydroxy-5beta-cholanoyl-CoA:propanoyl-CoA C-acyltransferase, EC 2.3.1.176, 2.3.1.154
   Propionyl-CoA + Choloyl-CoA ⇌ CoA + 3alpha,7alpha,12alpha-Trihydroxy-5beta-24-oxocholestanoyl-CoA  (cytosol)
   Genes: GJPNBCKF_00898 or GJPNBCKF_00947 or GJPNBCKF_03123

20. acetyl-CoA C-acyltransferase, putative / 3-ketoacyl-CoA thiolase, putative, EC 2.3.1.16
   CoA + 3alpha,7alpha-Dihydroxy-5beta-24-oxocholestanoyl-CoA → Propionyl-CoA + Chenodeoxyglycocholoyl-CoA  (cytosol)
   Genes: GJPNBCKF_00898 or GJPNBCKF_00947 or GJPNBCKF_01068 or GJPNBCKF_03123 or GJPNBCKF_03967

21. 4,8,12-Trimethyltridecanoyl-CoA:propanoyl-CoA C2-4,8,12-trimethyltridecanoyltransferase, EC 2.3.1.176, 2.3.1.154
   Propionyl-CoA + 4,8,12-Trimethyltridecanoyl-CoA ⇌ CoA + 3-Oxopristanoyl-CoA  (cytosol)
   Genes: GJPNBCKF_00898 or GJPNBCKF_00947 or GJPNBCKF_03123

22. Propanoyl-CoA:acetyl-CoA C-acyltransferase, EC 2.3.1.176, 2.3.1.154
   Propionyl-CoA + Chenodeoxycholoyl-CoA ⇌ CoA + 3alpha,7alpha-Dihydroxy-5beta-24-oxocholestanoyl-CoA  (cytosol)
   Genes: GJPNBCKF_00898 or GJPNBCKF_00947 or GJPNBCKF_03123